GFM_TBhypometabat3765_SEED_model (celawson87/reverseEcology): Streptomycin biosynthesis
Organism: an organism or community that the file does not name
4 reactions and 4 genes.
The model file names no subsystems; reactions are grouped by the subsystem or pathway that their identifiers have in BiGG, VMH, KEGG or MetaCyc, so a group may be only a fragment of its pathway.

reaction | equation | compartment | EC | gene rule | PMID
dTTP:alpha-D-glucose-1-phosphate thymidylyltransferase | TTP + Glucose-1-phosphate ⇌ dTDPglucose + PPi | cytosol_0 | 2.7.7.33 | kb|g.250091.CDS.798 | -
dTDPglucose 4,6-hydro-lyase | dTDPglucose → dTDP-4-oxo-6-deoxy-D-glucose + H2O | cytosol_0 | 4.2.1.46 | kb|g.250091.CDS.1140 | -
dTDP-4-dehydro-6-deoxy-D-glucose 3,5-epimerase | dTDP-4-oxo-6-deoxy-D-glucose ⇌ dTDP-4-oxo-L-rhamnose | cytosol_0 | 5.1.3.13 | kb|g.250091.CDS.926 | -
dTDP-6-deoxy-L-mannose:NADP+ 4-oxidoreductase | NADP + dTDP-rhamnose ⇌ dTDP-4-oxo-L-rhamnose + H+ + NADPH | cytosol_0 | 1.1.1.133 | kb|g.250091.CDS.1141 | -